Path2Models BMID000000141251: Glutathione metabolism
Organism: Acetobacter pasteurianus IFO 3283-03
17 reactions and 19 genes.
The model assigns no subsystems; reactions are grouped by the KEGG pathway of their KEGG reaction, so a group may be only a fragment of its pathway. Arrows are two-way because the pipeline did not curate directions.

1. D-glucose-6-phosphate:NADP+ 1-oxidoreductase (MNXR2456_i), EC 1.1.1.49
   H(+) + 6-O-phosphono-D-glucono-1,5-lactone + NADPH <-> NADP(+) + beta-D-glucose 6-phosphate(2-)  (intracellular)
   Genes: APA03_18870

2. 6-phospho-D-gluconate:NADP+ 2-oxidoreductase (decarboxylating) (MNXR2793_i), EC 1.1.1.-, 1.1.1.44
   CO(2) + D-ribulose 5-phosphate(2-) + NADPH <-> 6-phosphonatooxy-D-gluconate + NADP(+)  (intracellular)
   Genes: APA03_23130

3. Isocitrate:NADP+ oxidoreductase (decarboxylating) (MNXR31729_i), EC 1.1.1.42
   CO(2) + 2-oxoglutarate + NADPH <-> NADP(+) + isocitrate(3-)  (intracellular)
   Genes: APA03_06250 or APA03_10420

4. glutathione:NADP+ oxidoreductase (MNXR2826_i), EC 1.6.4.2, 1.8.1.7
   H(+) + glutathione disulfide(2-) + NADPH <-> NADP(+) + 2 glutathione  (intracellular)
   Genes: APA03_01050

5. glutathione:hydrogen-peroxide oxidoreductase (MNXR2828_i), EC 1.11.1.9
   hydrogen peroxide + 2 glutathione <-> glutathione disulfide(2-) + 2 H2O  (intracellular)
   Genes: APA03_16240

6. gamma-L-glutamyl-L-cysteine:glycine ligase (ADP-forming) (MNXR2832_i), EC 6.3.2.3
   H(+) + glutathione + ADP + phosphate <-> glycine + ATP + L-gamma-glutamyl-L-cysteinate(1-)  (intracellular)
   Genes: APA03_16860

7. L-glutamate:L-cysteine gamma-ligase (ADP-forming) (MNXR32879_i), EC 6.3.2.2
   H(+) + L-gamma-glutamyl-L-cysteinate(1-) + ADP + phosphate <-> ATP + L-cysteine zwitterion + L-glutamate  (intracellular)
   Genes: APA03_17270

8. L-cysteinylglycine dipeptidase (MNXR718_i), EC 3.4.11.1, 3.4.11.2, 3.4.11.23, 3.4.13.-, 3.4.13.18, 3.4.13.3
   H2O + L-cysteinylglycine <-> glycine + L-cysteine zwitterion  (intracellular)
   Genes: APA03_00970 or APA03_07210

9. R04951 (MNXR15854_i), EC 3.4.11.1, 3.4.11.2, 3.4.11.23, 3.4.13.-
   H2O + R-S-Cysteinylglycine <-> S-alkyl-L-cysteine + glycine  (intracellular)
   Genes: APA03_00970 or APA03_07210

10. (5-Glutamyl)-peptide:amino-acid 5-glutamyltransferase (MNXR48635_i), EC 2.3.2.2
   H2O + R-S-Glutathione <-> H(+) + R-S-Cysteinylglycine + L-glutamate  (intracellular)
   Genes: APA03_00430 or APA03_02770 or APA03_12980

11. glutathione gamma-glutamylaminopeptidase (MNXR31648_i), EC 2.3.2.2, 3.4.11.4, 3.4.19.13
   H2O + glutathione <-> L-cysteinylglycine + L-glutamate  (intracellular)
   Genes: APA03_00430 or APA03_02770 or APA03_12980

12. glutathione:L-amino-acid 5-glutamyltransferase (MNXR54737_i), EC 2.3.2.2
   H(+) + an L-amino acid + glutathione <-> 5-L-glutamyl amino acid + L-cysteinylglycine  (intracellular)
   Genes: APA03_00430 or APA03_02770 or APA03_12980

13. RX:glutathione R-transferase (MNXR51629_i), EC 2.5.1.18
   hexyl group + R-S-Glutathione <-> glutathione + RX  (intracellular)
   Genes: APA03_10080 or APA03_14780 or APA03_25980 or APA03_26620

14. L-ornithine carboxy-lyase (putrescine-forming) (MNXR3986_i), EC 4.1.1.17
   H(+) + L-ornithinium(1+) <-> putrescine + CO(2)  (intracellular)
   Genes: APA03_25160

15. S-adenosylmethioninamine:putrescine 3-aminopropyltransferase (MNXR4892_i), EC 2.5.1.16
   H(+) + spermidine(3+) + 5'-S-methyl-5'-thioadenosine <-> putrescine + S-adenosylmethioninaminium  (intracellular)
   Genes: APA03_24250

16. S-adenosylmethioninamine:spermidine 3-aminopropyltransferase (MNXR4895_i), EC 2.5.1.16, 2.5.1.22
   H(+) + 5'-S-methyl-5'-thioadenosine + spermine(4+) <-> spermidine(3+) + S-adenosylmethioninaminium  (intracellular)
   Genes: APA03_24250

17. S-adenosylmethioninamine:cadaverine 3-aminopropyltransferase (MNXR60752_i), EC 2.5.1.16
   H(+) + 5'-S-methyl-5'-thioadenosine + aminopropylcadaverine <-> S-adenosylmethioninaminium + cadaverine  (intracellular)
   Genes: APA03_24250

Genes: APA03_23130, APA03_18870, APA03_24250, APA03_25160, APA03_00430, APA03_02770, APA03_12980, APA03_16240, APA03_06250, APA03_10420, APA03_16860, APA03_17270, APA03_10080, APA03_14780, APA03_25980, APA03_26620, APA03_01050, APA03_00970, APA03_07210